# Metabolic pathways - Elioraea tepida (part 5 of 7)
KEGG pathway elio01100
Organism: Elioraea tepida (Prokaryotes > Bacteria > Alphaproteobacteria > Elioraea)
Derived from the reference map by orthology, which does not show that the pathway is active here.

## Further reactions
- Anthraniloyl-CoA <=> 2-Methylquinolin-4-ol. Anthraniloyl-CoA + 2 Malonyl-CoA <=> 2-Methylquinolin-4-ol + 3 CO2 + 3 CoA (R12049, EC 2.3.1.-). Catalysed by acyl carrier protein: KO353_09005.
- Indoleglycerol phosphate <=> Indole. Indoleglycerol phosphate <=> Indole + D-Glyceraldehyde 3-phosphate (R02340, EC 4.2.1.20). Catalysed by tryptophan synthase alpha chain: trpA; tryptophan synthase beta chain: trpB.
- 2-Dehydropantoate <=> (R)-Pantoate. (R)-Pantoate + NADP+ <=> 2-Dehydropantoate + NADPH + H+ (R02472, EC 1.1.1.169). Catalysed by 2-dehydropantoate 2-reductase: KO353_05245, KO353_11250.
- Acetate <=> Acetyl phosphate. ATP + Acetate <=> ADP + Acetyl phosphate (R00315, EC 2.7.2.1). Catalysed by acetate kinase: KO353_13340.
- Acetate <=> Acetyl-CoA. ATP + Acetate + CoA <=> AMP + Diphosphate + Acetyl-CoA (R00235, EC 6.2.1.1). Catalysed by acetyl-CoA synthetase: acs (KO353_09220).
- L-Gulonate <=> L-Gulono-1,4-lactone. L-Gulono-1,4-lactone + H2O <=> L-Gulonate (R02933, EC 3.1.1.17). Catalysed by gluconolactonase: KO353_15985, KO353_15990.
- 5,10-Methylenetetrahydrofolate <=> 5-Methyltetrahydrofolate. 5-Methyltetrahydrofolate + NAD+ <=> 5,10-Methylenetetrahydrofolate + NADH + H+ (R07168, EC 1.5.1.54). Catalysed by methylenetetrahydrofolate reductase (NADH): metF (KO353_04995).
- D-Galactonate <=> 2-Dehydro-3-deoxy-D-galactonate. D-Galactonate <=> 2-Dehydro-3-deoxy-D-galactonate + H2O (R03033, EC 4.2.1.6). Catalysed by galactonate dehydratase: KO353_08460.
- Thiamin monophosphate <=> Thiamine. Thiamin monophosphate + H2O <=> Thiamine + Orthophosphate (R02135, EC 3.1.3.1). Catalysed by alkaline phosphatase: KO353_09535, KO353_10010.
- 2-trans,6-trans-Farnesal <=> Farnesoic acid. 2-trans,6-trans-Farnesal + NAD+ + H2O <=> Farnesoic acid + NADH + H+ (R08146, EC 1.2.1.3). Catalysed by aldehyde dehydrogenase (NAD+): KO353_02250, KO353_02480.
- Urate <=> 5-Hydroxyisourate. Urate + NADH + H+ + Oxygen <=> 5-Hydroxyisourate + NAD+ + H2O (R09514, EC 1.14.13.113). Catalysed by FAD-dependent urate hydroxylase: KO353_02260, KO353_06700.
- 5-Hydroxyisourate <=> 5-Hydroxy-2-oxo-4-ureido-2,5-dihydro-1H-imidazole-5-carboxylate. 5-Hydroxyisourate + H2O <=> 5-Hydroxy-2-oxo-4-ureido-2,5-dihydro-1H-imidazole-5-carboxylate (R06601, EC 3.5.2.17). Catalysed by 5-hydroxyisourate hydrolase: uraH (KO353_15085).
- (S)-Allantoin <=> Allantoate. (S)-Allantoin + H2O <=> Allantoate (R02425, EC 3.5.2.5). Catalysed by allantoinase: KO353_11910; allantoinase: KO353_00020.
- Maleic acid <=> Fumarate (R01087, EC 5.2.1.1). Catalysed by maleate isomerase: KO353_05060.
- Starch <=> Maltodextrin. Starch + n H2O <=> (n+1) Maltodextrin (R11261, EC 3.2.1.68). Catalysed by isoamylase: glgX (KO353_06875).
- L-Threonine <=> 2-Oxobutanoate. L-Threonine <=> 2-Oxobutanoate + Ammonia (R00996, EC 4.3.1.19). Catalysed by threonine dehydratase: KO353_00320, KO353_05430, KO353_13355.
- Ammonia <=> L-Glutamine. ATP + L-Glutamate + Ammonia <=> ADP + Orthophosphate + L-Glutamine (R00253, EC 6.3.1.2). Catalysed by glutamine synthetase: glnA (KO353_02960).
- (2R)-3-Sulfolactate <=> 3-Sulfopyruvate. (2R)-3-Sulfolactate + NAD+ <=> 3-Sulfopyruvate + NADH + H+ (R07136, EC 1.1.1.37). Catalysed by malate dehydrogenase: mdh.
- Propanoyl-CoA <=> Propenoyl-CoA. Electron-transferring flavoprotein + Propanoyl-CoA <=> Reduced electron-transferring flavoprotein + Propenoyl-CoA (R04432, EC 1.3.8.1). Catalysed by butyryl-CoA dehydrogenase: KO353_16105.
- O-Phospho-L-homoserine <=> L-Threonine. O-Phospho-L-homoserine + H2O <=> L-Threonine + Orthophosphate (R01466, EC 4.2.3.1). Catalysed by threonine synthase: KO353_06105.
- Reduced FMN <=> FMN. Reduced FMN + NAD+ <=> FMN + NADH + H+ (R05705, EC 1.5.1.39). Catalysed by FMN reductase [NAD(P)H]: KO353_07770.
- L-Serine <=> Pyruvate. L-Serine <=> Pyruvate + Ammonia (R00220, EC 4.3.1.19). Catalysed by threonine dehydratase: KO353_00320, KO353_05430, KO353_13355.
- 3-Aminopropanal <=> beta-Alanine. 3-Aminopropanal + NAD+ + H2O <=> beta-Alanine + NADH + H+ (R00904, EC 1.2.1.3). Catalysed by aldehyde dehydrogenase (NAD+): KO353_02250, KO353_02480.
- L-Glutamate + L-Cysteine <=> gamma-L-Glutamyl-L-cysteine. ATP + L-Glutamate + L-Cysteine <=> ADP + Orthophosphate + gamma-L-Glutamyl-L-cysteine (R00894, EC 6.3.2.2). Catalysed by glutamate---cysteine ligase: KO353_14630.
- gamma-Carotene <=> 1'-Hydroxy-gamma-carotene. gamma-Carotene + H2O <=> 1'-Hydroxy-gamma-carotene (R07516, EC 4.2.1.131). Catalysed by carotenoid 1,2-hydratase: KO353_03100.
- 1'-Hydroxy-1',2'-dihydro-beta,psi-caroten-4'-one <=> Thiothece-474. 1'-Hydroxy-1',2'-dihydro-beta,psi-caroten-4'-one + S-Adenosyl-L-methionine <=> Thiothece-474 + S-Adenosyl-L-homocysteine (R12753, EC 2.1.1.210). Catalysed by demethylspheroidene O-methyltransferase: KO353_03085.
- 1D-myo-Inositol 3-phosphate <=> myo-Inositol. 1D-myo-Inositol 3-phosphate + H2O <=> myo-Inositol + Orthophosphate (R01187, EC 3.1.3.25). Catalysed by myo-inositol-1(or 4)-monophosphatase: KO353_05145, KO353_10730.
- N4-Acetylaminobutanal <=> 4-Acetamidobutanoate. N4-Acetylaminobutanal + NAD+ + H2O <=> 4-Acetamidobutanoate + NADH + H+ (R05050, EC 1.2.1.3). Catalysed by aldehyde dehydrogenase (NAD+): KO353_02250, KO353_02480.
- Sulfate <=> Adenylyl sulfate. ATP + Sulfate <=> Diphosphate + Adenylyl sulfate (R00529, EC 2.7.7.4). Catalysed by sulfate adenylyltransferase subunit 2: cysD (KO353_06645).
- UDP-alpha-D-galactose <=> UDP-glucose. UDP-glucose <=> UDP-alpha-D-galactose (R00291, EC 5.1.3.2). Catalysed by UDP-glucose 4-epimerase: galE (KO353_02515).
- cis,cis-Muconate <=> (S)-5-Oxo-2,5-dihydrofuran-2-acetate (R06989, EC 5.5.1.1). Catalysed by muconate cycloisomerase: KO353_14990.
- 1-Acyl-sn-glycerol 3-phosphate <=> Phosphatidate. Phosphatidate + CoA <=> 1-Acyl-sn-glycerol 3-phosphate + Acyl-CoA (R02241, EC 2.3.1.51). Catalysed by 1-acyl-sn-glycerol-3-phosphate acyltransferase: KO353_14540.
- 2,5-Dioxopentanoate <=> 2-Oxoglutarate. 2,5-Dioxopentanoate + NADP+ + H2O <=> 2-Oxoglutarate + NADPH + H+ (R00264, EC 1.2.1.3). Catalysed by aldehyde dehydrogenase (NAD+): KO353_02250, KO353_02480.
- (S)-1-Pyrroline-5-carboxylate <=> L-Proline. L-Proline + NAD+ <=> (S)-1-Pyrroline-5-carboxylate + NADH + H+ (R01248, EC 1.5.1.2). Catalysed by pyrroline-5-carboxylate reductase: KO353_06530.
- N(alpha)-Acetyl-L-2,4-diaminobutyrate <=> L-2,4-Diaminobutanoate. N(alpha)-Acetyl-L-2,4-diaminobutyrate + H2O <=> L-2,4-Diaminobutanoate + Acetate (R09801, EC 3.5.1.125). Catalysed by N2-acetyl-L-2,4-diaminobutanoate deacetylase: KO353_13105.
- Sedoheptulose 7-phosphate <=> D-glycero-alpha-D-manno-Heptose 7-phosphate (R09769, EC 5.3.1.28). Catalysed by D-sedoheptulose 7-phosphate isomerase: KO353_01740.
- 3-(Methylthio)propanoate <=> 3-(Methylthio)propanoyl-CoA. ATP + 3-(Methylthio)propanoate + CoA <=> AMP + Diphosphate + 3-(Methylthio)propanoyl-CoA (R10820, EC 6.2.1.44). Catalysed by 3-(methylthio)propionyl---CoA ligase: KO353_05475.
- Prephenate <=> Phenylpyruvate. Prephenate <=> Phenylpyruvate + H2O + CO2 (R01373, EC 4.2.1.51). Catalysed by prephenate dehydratase: KO353_08635.
- Phenylpyruvate <=> L-Phenylalanine. L-Phenylalanine + 2-Oxoglutarate <=> Phenylpyruvate + L-Glutamate (R00694, EC 2.6.1.1, 2.6.1.9). Catalysed by aspartate aminotransferase: KO353_11500, KO353_11505; histidinol-phosphate aminotransferase: KO353_10385.
- Prephenate <=> 3-(4-Hydroxyphenyl)pyruvate. Prephenate + NAD+ <=> 3-(4-Hydroxyphenyl)pyruvate + CO2 + NADH + H+ (R01728, EC 1.3.1.12). Catalysed by cyclohexadieny/prephenate dehydrogenase: KO353_10390.
- L-Arogenate <=> L-Tyrosine. L-Arogenate + NAD+ <=> L-Tyrosine + CO2 + NADH + H+ (R00732, EC 1.3.1.43). Catalysed by cyclohexadieny/prephenate dehydrogenase: KO353_10390.
- L-Arogenate <=> L-Phenylalanine. L-Arogenate <=> L-Phenylalanine + H2O + CO2 (R00691, EC 4.2.1.51). Catalysed by prephenate dehydratase: KO353_08635.
- Starch <=> D-Glucose 1-phosphate. Starch + Orthophosphate <=> Amylose + D-Glucose 1-phosphate (R02111, EC 2.4.1.1). Catalysed by glycogen phosphorylase: KO353_09205; 4-alpha-glucanotransferase: malQ (KO353_06870).
- D-Arginine <=> 5-Guanidino-2-oxopentanoate. D-Arginine + Acceptor + H2O <=> 5-Guanidino-2-oxopentanoate + Ammonia + Reduced acceptor (R11018, EC 1.4.99.6). Catalysed by D-arginine dehydrogenase: KO353_00300.
- Hexadecanoic acid <=> Palmitoyl-CoA. ATP + Hexadecanoic acid + CoA <=> AMP + Palmitoyl-CoA + Diphosphate (R01280, EC 6.2.1.3). Catalysed by long-chain-fatty-acid---CoA ligase: KO353_11140, KO353_15175.
- Ubiquinone + NADH + H+ => Ubiquinol + NAD+. Ubiquinone + NADH + H+ + 4 H+ <=> Ubiquinol + NAD+ + 4 H+ (R11945, EC 7.1.1.2). Catalysed by NADH-quinone oxidoreductase subunit A: KO353_15610; NADH-quinone oxidoreductase subunit B: KO353_15615; NADH-quinone oxidoreductase subunit C: KO353_15620; NADH-quinone oxidoreductase subunit D: KO353_15625; NADH-quinone oxidoreductase subunit E: nuoE (KO353_15630); NADH-quinone oxidoreductase subunit F: nuoF (KO353_15635); NADH-quinone oxidoreductase subunit G: nuoG (KO353_15640); NADH-quinone oxidoreductase subunit H: nuoH (KO353_15645); NADH-quinone oxidoreductase subunit I: nuoI (KO353_15650); NADH-quinone oxidoreductase subunit J: KO353_15655; NADH-quinone oxidoreductase subunit K: nuoK (KO353_15660); NADH-quinone oxidoreductase subunit L: nuoL (KO353_15665); NADH-quinone oxidoreductase subunit M: KO353_15670; NADH-quinone oxidoreductase subunit N: nuoN (KO353_15675).
- D-Ribose 5-phosphate <=> 5-Phospho-alpha-D-ribose 1-diphosphate. ATP + D-Ribose 5-phosphate <=> AMP + 5-Phospho-alpha-D-ribose 1-diphosphate (R01049, EC 2.7.6.1). Catalysed by ribose-phosphate pyrophosphokinase: KO353_06485.
- Thiosulfate <=> Sulfate. Thiosulfate + 5 H2O + 8 Ferricytochrome c <=> 2 Sulfate + 8 Ferrocytochrome c + 10 H+ (R10151). Catalysed by L-cysteine S-thiosulfotransferase: soxX (KO353_14360); S-sulfosulfanyl-L-cysteine sulfohydrolase: soxB (KO353_14375); sulfane dehydrogenase subunit SoxC: soxC (KO353_14420); sulfur-oxidizing protein SoxY: soxY (KO353_14365); sulfur-oxidizing protein SoxZ: KO353_11210, soxZ (KO353_14370); S-disulfanyl-L-cysteine oxidoreductase SoxD: KO353_14425.
- Hydrogen sulfide <=> Sulfur. Hydrogen sulfide + 2 Ferricytochrome c <=> Sulfur + 2 Ferrocytochrome c + 2 H+ (R09499, EC 1.8.2.3). Catalysed by sulfide dehydrogenase [flavocytochrome c] flavoprotein chain: KO353_14415.
- 2-Oxoadipate <=> Glutaryl-CoA. 2-Oxoadipate + CoA + NAD+ <=> Glutaryl-CoA + CO2 + NADH + H+ (R01933, EC 1.2.1.-). Catalysed by dihydrolipoyl dehydrogenase: lpdA; 2-oxoglutarate dehydrogenase E2 component (dihydrolipoamide succinyltransferase): odhB.
- Malonyl-[acyl-carrier protein] + Hexadecanoyl-[acp] <=> 3-Oxostearoyl-[acp]. Hexadecanoyl-[acp] + Malonyl-[acyl-carrier protein] <=> 3-Oxostearoyl-[acp] + Acyl-carrier protein + CO2 (R07762, EC 2.3.1.179). Catalysed by 3-oxoacyl-[acyl-carrier-protein] synthase II: fabF.
- 3-Oxostearoyl-[acp] <=> (3R)-3-Hydroxyoctadecanoyl-[acyl-carrier protein]. 3-Oxostearoyl-[acp] + NADPH + H+ <=> (3R)-3-Hydroxyoctadecanoyl-[acyl-carrier protein] + NADP+ (R07763, EC 1.1.1.100). Catalysed by 3-oxoacyl-[acyl-carrier protein] reductase: KO353_05240, KO353_05335, fabG, KO353_06945, KO353_09965, KO353_12880, KO353_14970.
- (3R)-3-Hydroxyoctadecanoyl-[acyl-carrier protein] <=> (2E)-Octadecenoyl-[acp]. (3R)-3-Hydroxyoctadecanoyl-[acyl-carrier protein] <=> (2E)-Octadecenoyl-[acp] + H2O (R07764, EC 2.3.1.-, 4.2.1.-). Catalysed by 3-hydroxyacyl-[acyl-carrier-protein] dehydratase: fabZ.
- (2E)-Octadecenoyl-[acp] <=> Octadecanoyl-[acyl-carrier protein]. (2E)-Octadecenoyl-[acp] + NADH + H+ <=> Octadecanoyl-[acyl-carrier protein] + NAD+ (R07765, EC 1.3.1.9). Catalysed by enoyl-[acyl-carrier protein] reductase I: fabI; enoyl-[acyl-carrier protein] reductase II: KO353_04650.
- Retinol <=> Retinal. Retinol + NAD+ <=> Retinal + NADH + H+ (R02124, EC 1.1.1.1). Catalysed by alcohol dehydrogenase: KO353_11390; alcohol dehydrogenase, propanol-preferring: KO353_11390, KO353_13630.
- CoA <=> Acyl-carrier protein. CoA + Apo-[acyl-carrier protein] <=> Adenosine 3',5'-bisphosphate + Acyl-carrier protein (R01625, EC 2.7.8.7). Catalysed by holo-[acyl-carrier protein] synthase: acpS (KO353_02330).
- Pantetheine 4'-phosphate <=> Dephospho-CoA. Dephospho-CoA + H2O <=> Pantetheine 4'-phosphate + AMP (R03036, EC 3.6.1.9). Catalysed by nucleoside triphosphate diphosphatase: mazG (KO353_02085).
- Acetyl-CoA <=> Malonyl-CoA. Malonyl-CoA <=> Acetyl-CoA + CO2 (R00233, EC 4.1.1.9). Catalysed by malonyl-CoA decarboxylase: KO353_15560.
- Acetoacetyl-CoA <=> Acetoacetate. ATP + Acetoacetate + CoA <=> AMP + Diphosphate + Acetoacetyl-CoA (R01357, EC 6.2.1.16). Catalysed by acetoacetyl-CoA synthetase: KO353_09575.
- Acetoacetyl-CoA <=> (S)-3-Hydroxybutanoyl-CoA. (S)-3-Hydroxybutanoyl-CoA + NADP+ <=> Acetoacetyl-CoA + NADPH + H+ (R01976, EC 1.1.1.157). Catalysed by 3-hydroxybutyryl-CoA dehydrogenase: KO353_08790, KO353_10805.
- (R)-3-Hydroxybutanoyl-CoA <=> Poly-beta-hydroxybutyrate. n (R)-3-Hydroxybutanoyl-CoA <=> Poly-beta-hydroxybutyrate + n CoA (R04254, EC 2.3.1.304). Catalysed by poly[(R)-3-hydroxyalkanoate] polymerase subunit PhaC: phaC (KO353_00545), KO353_10425.
- 3-Oxopropanoate <=> beta-Alanine. L-Alanine + 3-Oxopropanoate <=> Pyruvate + beta-Alanine (R00907, EC 2.6.1.18). Catalysed by beta-alanine--pyruvate transaminase: KO353_05685.
- 2,5-Dichloro-4-oxohex-2-enedioate <=> 2,5-Dichloro-carboxymethylenebut-2-en-4-olide. 2,5-Dichloro-carboxymethylenebut-2-en-4-olide + H2O <=> 2,5-Dichloro-4-oxohex-2-enedioate (R06835, EC 3.1.1.45). Catalysed by carboxymethylenebutenolidase: KO353_06585, KO353_11090.
- L-Glutamate <=> L-Glutamine. L-Glutamine + H2O <=> L-Glutamate + Ammonia (R00256, EC 3.5.1.2, 6.3.5.5). Catalysed by carbamoyl-phosphate synthase large subunit: carB; carbamoyl-phosphate synthase small subunit: carA; phosphoribosylformylglycinamidine synthase subunit PurQ / glutaminase: purQ.
- 2-Oxoglutarate <=> L-Glutamate. 2 L-Glutamate + NADP+ <=> L-Glutamine + 2-Oxoglutarate + NADPH + H+ (R00114, EC 1.4.1.13). Catalysed by glutamate synthase (NADPH) large chain: gltB; glutamate synthase (NADPH) small chain: KO353_14240.
- 2-Oxoglutarate <=> L-Glutamate. L-Glutamate + NAD+ + H2O <=> 2-Oxoglutarate + Ammonia + NADH + H+ (R00243, EC 1.4.1.2). Catalysed by glutamate dehydrogenase: KO353_09820.
- Glyoxylate <=> 2-Hydroxy-3-oxopropanoate. 2 Glyoxylate <=> 2-Hydroxy-3-oxopropanoate + CO2 (R00013, EC 4.1.1.47). Catalysed by tartronate-semialdehyde synthase: gcl (KO353_10300).
- Glyoxylate <=> Glycolate. Glycolate + NADP+ <=> Glyoxylate + NADPH + H+ (R00465, EC 1.1.1.79). Catalysed by glyoxylate/hydroxypyruvate reductase: KO353_00710, KO353_08590.
- (4R)-4-Hydroxy-2-oxoglutarate <=> L-erythro-4-Hydroxyglutamate. L-erythro-4-Hydroxyglutamate + 2-Oxoglutarate <=> (4R)-4-Hydroxy-2-oxoglutarate + L-Glutamate (R05052, EC 2.6.1.1). Catalysed by aspartate aminotransferase: KO353_11500, KO353_11505.
- (4R)-4-Hydroxy-2-oxoglutarate <=> L-erythro-4-Hydroxyglutamate. D-Aspartate + (4R)-4-Hydroxy-2-oxoglutarate <=> Oxaloacetate + L-erythro-4-Hydroxyglutamate (R05053, EC 2.6.1.21). Catalysed by D-alanine transaminase: KO353_02120.
- Glyoxylate <=> Glycolate. Glycolate + Acceptor <=> Glyoxylate + Reduced acceptor (R00476, EC 1.1.99.14). Catalysed by glycolate dehydrogenase FAD-linked subunit: KO353_14760; glycolate dehydrogenase FAD-binding subunit: KO353_14765; glycolate dehydrogenase iron-sulfur subunit: glcF.
- L-Serine + Glyoxylate <=> Glycine + Hydroxypyruvate. L-Serine + Pyruvate <=> Hydroxypyruvate + L-Alanine (R00585, EC 2.6.1.51). Catalysed by alanine-glyoxylate transaminase / serine-glyoxylate transaminase / serine-pyruvate transaminase: KO353_04030, KO353_08320.
- Pyridoxine <=> Pyridoxine phosphate. ATP + Pyridoxine <=> ADP + Pyridoxine phosphate (R01909, EC 2.7.1.35). Catalysed by pyridoxine kinase: pdxY (KO353_15075).
- Hydroxypyruvate <=> 2-Hydroxy-3-oxopropanoate (R01394, EC 5.3.1.22). Catalysed by hydroxypyruvate isomerase: KO353_01150.
- Glycine <=> L-Threonine. L-Threonine <=> Glycine + Acetaldehyde (R00751, EC 4.1.2.48). Catalysed by threonine aldolase: KO353_00850, KO353_03765.
- L-Aspartate <=> D-Aspartate (R00491, EC 5.1.1.13). Catalysed by aspartate racemase: KO353_03455.
- Pyruvate <=> (S)-Lactate. (S)-Lactate + 2 Ferricytochrome c <=> Pyruvate + 2 Ferrocytochrome c + 2 H+ (R00196, EC 1.1.2.3). Catalysed by L-lactate dehydrogenase (cytochrome): KO353_07090.
- Acetate <=> Acetyl-CoA. ATP + Acetate + CoA <=> ADP + Acetyl-CoA + Orthophosphate (R00229, EC 6.2.1.13). Catalysed by acetate---CoA ligase (ADP-forming): KO353_08540, KO353_15250.
- Acetate <=> Acetyl adenylate. ATP + Acetate <=> Diphosphate + Acetyl adenylate (R00316, EC 6.2.1.1). Catalysed by acetyl-CoA synthetase: acs.
- Acetyl adenylate <=> Acetyl-CoA. Acetyl adenylate + CoA <=> AMP + Acetyl-CoA (R00236, EC 6.2.1.1). Catalysed by acetyl-CoA synthetase: acs.
- Acetaldehyde <=> Acetate. Acetaldehyde + NAD+ + H2O <=> Acetate + NADH + H+ (R00710, EC 1.2.1.3). Catalysed by aldehyde dehydrogenase (NAD+): KO353_02250, KO353_02480.
- Acetaldehyde <=> Phosphonoacetaldehyde. Phosphonoacetaldehyde + H2O <=> Acetaldehyde + Orthophosphate (R00747, EC 3.11.1.1). Catalysed by phosphonoacetaldehyde hydrolase: KO353_15800.
- Methylphosphonate <=> alpha-D-Ribose 1-methylphosphonate 5-triphosphate. ATP + Methylphosphonate <=> alpha-D-Ribose 1-methylphosphonate 5-triphosphate + Adenine (R10185, EC 2.7.8.37). Catalysed by alpha-D-ribose 1-methylphosphonate 5-triphosphate synthase subunit PhnL: phnL (KO353_03185); alpha-D-ribose 1-methylphosphonate 5-triphosphate synthase subunit PhnI: KO353_03170; alpha-D-ribose 1-methylphosphonate 5-triphosphate synthase subunit PhnH: phnH (KO353_03165); alpha-D-ribose 1-methylphosphonate 5-triphosphate synthase subunit PhnG: phnG (KO353_03160).
- alpha-D-Ribose 1-methylphosphonate 5-triphosphate <=> alpha-D-Ribose 1-methylphosphonate 5-phosphate. alpha-D-Ribose 1-methylphosphonate 5-triphosphate + H2O <=> alpha-D-Ribose 1-methylphosphonate 5-phosphate + Diphosphate (R10186, EC 3.6.1.63). Catalysed by alpha-D-ribose 1-methylphosphonate 5-triphosphate diphosphatase: KO353_03150, KO353_03190.
- alpha-D-Ribose 1-methylphosphonate 5-phosphate <=> alpha-D-Ribose 1,2-cyclic phosphate 5-phosphate. alpha-D-Ribose 1-methylphosphonate 5-phosphate + S-Adenosyl-L-methionine + Reduced acceptor <=> alpha-D-Ribose 1,2-cyclic phosphate 5-phosphate + Methane + L-Methionine + 5'-Deoxyadenosine + Acceptor (R10204, EC 4.7.1.1). Catalysed by alpha-D-ribose 1-methylphosphonate 5-phosphate C-P lyase: KO353_03175.
- alpha-D-Ribose 1,2-cyclic phosphate 5-phosphate <=> D-Ribose 1,5-bisphosphate. alpha-D-Ribose 1,2-cyclic phosphate 5-phosphate + H2O <=> D-Ribose 1,5-bisphosphate (R10205, EC 3.1.4.55). Catalysed by phosphoribosyl 1,2-cyclic phosphate phosphodiesterase: KO353_02080.
- Pyruvate <=> (R)-Lactate. (R)-Lactate + 2 Ferricytochrome c <=> Pyruvate + 2 Ferrocytochrome c + 2 H+ (R00197, EC 1.1.2.4). Catalysed by D-lactate dehydrogenase (cytochrome): KO353_02685.
- Acetyl phosphate <=> Acetate. Acetyl phosphate + H2O <=> Acetate + Orthophosphate (R00317, EC 3.6.1.7). Catalysed by acylphosphatase: KO353_12320.
- Pyruvate <=> Acetyl-CoA. Pyruvate + CoA + NAD+ <=> Acetyl-CoA + CO2 + NADH + H+ (R00209, EC 1.2.1.104). Catalysed by pyruvate dehydrogenase E1 component subunit alpha: pdhA (KO353_00780); pyruvate dehydrogenase E1 component subunit beta: KO353_00785; pyruvate dehydrogenase E1 component: KO353_15565; dihydrolipoyl dehydrogenase: lpdA; pyruvate dehydrogenase E2 component (dihydrolipoyllysine-residue acetyltransferase): KO353_00790.
- Pyruvate <=> (R)-Lactate. (R)-Lactate + NAD+ <=> Pyruvate + NADH + H+ (R00704, EC 1.1.1.28). Catalysed by D-lactate dehydrogenase: KO353_12900.
- Pyruvate <=> L-Cysteine. L-Cysteine + H2O <=> Hydrogen sulfide + Pyruvate + Ammonia (R00782, EC 4.4.1.13). Catalysed by cysteine-S-conjugate beta-lyase: metC.
- L-Cystine <=> Thiocysteine. L-Cystine + H2O <=> Pyruvate + Ammonia + Thiocysteine (R02408, EC 4.4.1.13). Catalysed by cysteine-S-conjugate beta-lyase: metC.
- L-Cysteate <=> 3-Sulfopyruvate. L-Cysteate + 2-Oxoglutarate <=> 3-Sulfopyruvate + L-Glutamate (R02433, EC 2.6.1.1). Catalysed by aspartate aminotransferase: KO353_11500, KO353_11505.
- Pyruvate <=> D-Alanine. D-Alanine + 2-Oxoglutarate <=> Pyruvate + D-Glutamate (R01148, EC 2.6.1.21). Catalysed by D-alanine transaminase: KO353_02120.
- D-Alanine <=> D-Alanyl-D-alanine. ATP + 2 D-Alanine <=> ADP + Orthophosphate + D-Alanyl-D-alanine (R01150, EC 6.3.2.4). Catalysed by D-alanine-D-alanine ligase: KO353_04920.
- Pyruvate <=> D-Alanine. D-Amino acid + Pyruvate <=> 2-Oxo acid + D-Alanine (R01344, EC 2.6.1.21). Catalysed by D-alanine transaminase: KO353_02120.
- Pyruvate <=> Mercaptopyruvate. Mercaptopyruvate + Thioredoxin <=> Hydrogen sulfide + Pyruvate + Thioredoxin disulfide (R03105, EC 2.8.1.2). Catalysed by thiosulfate/3-mercaptopyruvate sulfurtransferase: sseA (KO353_15505).
- 3-Sulfinylpyruvate <=> 3-Sulfino-L-alanine. 3-Sulfino-L-alanine + 2-Oxoglutarate <=> 3-Sulfinylpyruvate + L-Glutamate (R02619, EC 2.6.1.1). Catalysed by aspartate aminotransferase: KO353_11500, KO353_11505.
- L-Cysteine + [Enzyme]-cysteine <=> [Enzyme]-S-sulfanylcysteine. [Enzyme]-cysteine + L-Cysteine <=> [Enzyme]-S-sulfanylcysteine + L-Alanine (R07460, EC 2.8.1.7). Catalysed by cysteine desulfurase: KO353_10110, KO353_10115.
- Mercaptopyruvate <=> L-Cysteine. L-Cysteine + 2-Oxoglutarate <=> Mercaptopyruvate + Glutamate (R00896, EC 2.6.1.1). Catalysed by aspartate aminotransferase: KO353_11500, KO353_11505.
- Phosphoenolpyruvate <=> Pyruvate. Nucleoside triphosphate + Pyruvate <=> NDP + Phosphoenolpyruvate (R02320, EC 2.7.1.40). Catalysed by pyruvate kinase: pyk, KO353_09470.
- Glycine + Glyoxylate <=> D-erythro-3-Hydroxyaspartate. D-erythro-3-Hydroxyaspartate <=> Glycine + Glyoxylate (R09718, EC 4.1.3.41). Catalysed by 3-hydroxy-D-aspartate aldolase: KO353_11595.
- 2-Oxoglutarate <=> Succinyl-CoA. 2-Oxoglutarate + CoA + NAD+ <=> Succinyl-CoA + CO2 + NADH + H+ (R08549, EC 1.2.1.105). Catalysed by 2-oxoglutarate dehydrogenase E1 component: KO353_05755; dihydrolipoyl dehydrogenase: lpdA; 2-oxoglutarate dehydrogenase E2 component (dihydrolipoamide succinyltransferase): odhB.
- D-Glutamate <=> D-Glutamine. D-Glutamine + H2O <=> D-Glutamate + Ammonia (R01579, EC 3.5.1.2). Catalysed by phosphoribosylformylglycinamidine synthase subunit PurQ / glutaminase: purQ.
- Succinate semialdehyde <=> 2,4-Dihydroxyhept-2-enedioate. Succinate semialdehyde + Pyruvate <=> 2,4-Dihydroxyhept-2-enedioate (R01647, EC 4.1.2.52). Catalysed by 4-hydroxy-2-oxoheptanedioate aldolase: KO353_03645.
- 2-Methylpropanoyl-CoA <=> 2-Methylprop-2-enoyl-CoA. 2-Methylpropanoyl-CoA + Acceptor <=> 2-Methylprop-2-enoyl-CoA + Reduced acceptor (R02661, EC 1.3.8.1, 1.3.8.7). Catalysed by butyryl-CoA dehydrogenase: KO353_16105; acyl-CoA dehydrogenase: KO353_12910.
- 2-Methylprop-2-enoyl-CoA <=> (S)-3-Hydroxyisobutyryl-CoA. 2-Methylprop-2-enoyl-CoA + H2O <=> (S)-3-Hydroxyisobutyryl-CoA (R04224, EC 4.2.1.17). Catalysed by enoyl-CoA hydratase: KO353_10575.
- (S)-3-Hydroxyisobutyrate <=> (S)-Methylmalonate semialdehyde. (S)-3-Hydroxyisobutyrate + NAD+ <=> (S)-Methylmalonate semialdehyde + NADH + H+ (R05066, EC 1.1.1.31). Catalysed by 3-hydroxyisobutyrate dehydrogenase: KO353_02485, mmsB (KO353_13330).
- (S)-Methylmalonate semialdehyde <=> Methylmalonate. (S)-Methylmalonate semialdehyde + NAD+ + H2O <=> Methylmalonate + NADH + H+ (R03869, EC 1.2.1.3). Catalysed by aldehyde dehydrogenase (NAD+): KO353_02250, KO353_02480.
- (S)-Methylmalonate semialdehyde <=> L-3-Aminoisobutanoate. L-Alanine + (S)-Methylmalonate semialdehyde <=> Pyruvate + L-3-Aminoisobutanoate (R04187, EC 2.6.1.18). Catalysed by beta-alanine--pyruvate transaminase: KO353_05685.
- D-Phenylalanine <=> Phenylpyruvate. D-Phenylalanine + H2O + Quinone <=> Phenylpyruvate + Ammonia + Hydroquinone (R01374, EC 1.4.5.1). Catalysed by D-amino-acid dehydrogenase: KO353_01520, KO353_15540.
- D-Phenylalanine <=> Phenylpyruvate. D-Phenylalanine + 2-Oxoglutarate <=> Phenylpyruvate + D-Glutamate (R01582, EC 2.6.1.21). Catalysed by D-alanine transaminase: KO353_02120.
- 2-Phenylacetamide <=> Phenylacetic acid. 2-Phenylacetamide + H2O <=> Phenylacetic acid + Ammonia (R02540, EC 3.5.1.4). Catalysed by amidase: KO353_00810, KO353_08505.
- 3-Fumarylpyruvate <=> Fumarate + Pyruvate. 3-Fumarylpyruvate + H2O <=> Fumarate + Pyruvate (R01085, EC 3.7.1.20). Catalysed by fumarylpyruvate hydrolase: KO353_07715.
- L-Phenylalanine <=> 2-Phenylacetamide. L-Phenylalanine + Oxygen <=> 2-Phenylacetamide + CO2 (R00698, EC 1.11.1.21). Catalysed by catalase-peroxidase: katG (KO353_05460).
- 4-Coumaryl alcohol <=> p-Hydroxyphenyl lignin (R04007, EC 1.11.1.21). Catalysed by catalase-peroxidase: katG.
- Coniferyl alcohol <=> Guaiacyl lignin (R02596, EC 1.11.1.21). Catalysed by catalase-peroxidase: katG.
- Sinapyl alcohol <=> Syringyl lignin (R03919, EC 1.11.1.21). Catalysed by catalase-peroxidase: katG.
- Itaconate <=> Itaconyl-CoA. ATP + Itaconate + CoA <=> ADP + Orthophosphate + Itaconyl-CoA (R02404, EC 6.2.1.5). Catalysed by succinyl-CoA synthetase alpha subunit: sucD; succinyl-CoA synthetase beta subunit: sucC.
- D-Fructose 6-phosphate <=> D-Fructose 1,6-bisphosphate. Diphosphate + D-Fructose 6-phosphate <=> Orthophosphate + D-Fructose 1,6-bisphosphate (R00764, EC 2.7.1.90). Catalysed by ATP-dependent phosphofructokinase / diphosphate-dependent phosphofructokinase: KO353_14900.
- GTP <=> GMP. GTP + H2O <=> GMP + Diphosphate (R00426, EC 3.6.1.9). Catalysed by nucleoside triphosphate diphosphatase: mazG.
- GTP <=> Guanosine 3'-diphosphate 5'-triphosphate. ATP + GTP <=> AMP + Guanosine 3'-diphosphate 5'-triphosphate (R00429, EC 2.7.6.5). Catalysed by GTP diphosphokinase / guanosine-3',5'-bis(diphosphate) 3'-diphosphatase: KO353_02340.
- Guanosine 3'-diphosphate 5'-triphosphate <=> Guanosine 3',5'-bis(diphosphate). Guanosine 3'-diphosphate 5'-triphosphate + H2O <=> Guanosine 3',5'-bis(diphosphate) + Orthophosphate (R03409, EC 3.6.1.11, 3.6.1.40). Catalysed by exopolyphosphatase / guanosine-5'-triphosphate,3'-diphosphate pyrophosphatase: KO353_00390, KO353_08850.
- Guanosine 3',5'-bis(diphosphate) <=> GDP. Guanosine 3',5'-bis(diphosphate) + H2O <=> GDP + Diphosphate (R00336, EC 3.1.7.2). Catalysed by GTP diphosphokinase / guanosine-3',5'-bis(diphosphate) 3'-diphosphatase: KO353_02340.
- GDP <=> GTP. GTP + Pyruvate <=> GDP + Phosphoenolpyruvate (R00430, EC 2.7.1.40). Catalysed by pyruvate kinase: pyk, KO353_09470.
- GTP <=> 3',5'-Cyclic GMP. GTP <=> 3',5'-Cyclic GMP + Diphosphate (R00434, EC 4.6.1.1). Catalysed by adenylate cyclase, class 2: KO353_05215.
- Guanine <=> GMP. GMP + Diphosphate <=> Guanine + 5-Phospho-alpha-D-ribose 1-diphosphate (R01229, EC 2.4.2.22). Catalysed by xanthine phosphoribosyltransferase: gpt (KO353_00930).
- Xanthine <=> Xanthosine 5'-phosphate. Xanthosine 5'-phosphate + Diphosphate <=> Xanthine + 5-Phospho-alpha-D-ribose 1-diphosphate (R02142, EC 2.4.2.22). Catalysed by xanthine phosphoribosyltransferase: gpt.
- Xanthosine 5'-phosphate <=> Xanthosine. Xanthosine 5'-phosphate + H2O <=> Xanthosine + Orthophosphate (R02719, EC 3.1.3.5). Catalysed by 5'/3'-nucleotidase: surE; 5'-nucleotidase / UDP-sugar diphosphatase: KO353_02025.
- dGTP <=> dGMP. dGTP + H2O <=> dGMP + Diphosphate (R01855, EC 3.6.1.-). Catalysed by XTP/dITP diphosphohydrolase: KO353_07265.
- dGTP <=> Deoxyguanosine. dGTP + H2O <=> Deoxyguanosine + Triphosphate (R01856, EC 3.1.5.1). Catalysed by dGTPase: KO353_01400.
- Deoxyguanosine <=> dGMP. dGMP + H2O <=> Deoxyguanosine + Orthophosphate (R01968, EC 3.1.3.5). Catalysed by 5'/3'-nucleotidase: surE; 5'-nucleotidase / UDP-sugar diphosphatase: KO353_02025.
- Folinic acid <=> 5,10-Methenyltetrahydrofolate. ATP + Folinic acid + H+ <=> ADP + Orthophosphate + 5,10-Methenyltetrahydrofolate (R02301, EC 6.3.3.2). Catalysed by 5-formyltetrahydrofolate cyclo-ligase: KO353_04285.
- Tetrahydrofolate <=> 10-Formyltetrahydrofolate. L-Methionyl-tRNA + 10-Formyltetrahydrofolate <=> Tetrahydrofolate + N-Formylmethionyl-tRNA (R03940, EC 2.1.2.9). Catalysed by methionyl-tRNA formyltransferase: fmt (KO353_14170).
- Tetrahydrofolate <=> 5,10-Methenyltetrahydrofolate. 5'-Phosphoribosylglycinamide + 5,10-Methenyltetrahydrofolate + H2O <=> 5'-Phosphoribosyl-N-formylglycinamide + Tetrahydrofolate (R04326, EC 2.1.2.2). Catalysed by phosphoribosylglycinamide formyltransferase 1: KO353_08885.
- L-Methionine <=> Methanethiol. O-Acetyl-L-homoserine + Methanethiol <=> L-Methionine + Acetate (R00651, EC 2.5.1.49). Catalysed by O-acetylhomoserine (thiol)-lyase: KO353_02215.
- Thiosulfate <=> Sulfite. Thiosulfate + Cyanide ion <=> Sulfite + Thiocyanate (R01931, EC 2.8.1.1). Catalysed by thiosulfate/3-mercaptopyruvate sulfurtransferase: sseA.
